Pathway: Thiamine metabolism - Mycobacterium tuberculosis variant bovis BCG Pasteur 1173P2
KEGG pathway mbb00730
Organism: Mycobacterium tuberculosis variant bovis BCG Pasteur 1173P2 (Prokaryotes > Bacteria > Actinomycetota > Mycobacterium)
The steps and any description are KEGG's general ones. This genome's genes are matched to them by orthology.
Class: Metabolism > Metabolism of cofactors and vitamins

## Thiamine biosynthesis, prokaryotes, AIR (+ DXP/glycine) => TMP/TPP (module M00895, partly present)
1) Sulfur-carrier protein => Adenylyl-[sulfur-carrier protein]. Reaction R07459. No gene is listed for this step.
2) Adenylyl-[sulfur-carrier protein] => Thiocarboxy-[sulfur-carrier protein]. Reaction R07461. No gene is listed for this step.
3) New starting compound: Glycine => Iminoglycine. Glycine + Oxygen <=> Iminoglycine + Hydrogen peroxide (R07463, EC 1.4.3.19). Catalysed by glycine oxidase: thiO (BCG_0454).
4) 1-Deoxy-D-xylulose 5-phosphate + Iminoglycine + Thiocarboxy-[sulfur-carrier protein] => 2-[(2R,5Z)-2-Carboxy-4-methylthiazol-5(2H)-ylidene]ethyl phosphate. 1-Deoxy-D-xylulose 5-phosphate + Iminoglycine + Thiocarboxy-[sulfur-carrier protein] <=> 2-[(2R,5Z)-2-Carboxy-4-methylthiazol-5(2H)-ylidene]ethyl phosphate + Sulfur-carrier protein + 2 H2O (R10247, EC 2.8.1.10). Catalysed by thiazole synthase: thiG (BCG_0456).
5) 2-[(2R,5Z)-2-Carboxy-4-methylthiazol-5(2H)-ylidene]ethyl phosphate => 2-(2-Carboxy-4-methylthiazol-5-yl)ethyl phosphate. Reaction R09977. No gene is listed for this step.
6) New starting compound: Aminoimidazole ribotide => 4-Amino-2-methyl-5-(phosphooxymethyl)pyrimidine. Aminoimidazole ribotide + S-Adenosyl-L-methionine <=> 4-Amino-2-methyl-5-(phosphooxymethyl)pyrimidine + 5'-Deoxyadenosine + L-Methionine + Formate + CO (R03472, EC 4.1.99.17). Catalysed by phosphomethylpyrimidine synthase: thiC (BCG_0462c).
7) 4-Amino-2-methyl-5-(phosphooxymethyl)pyrimidine => 4-Amino-5-hydroxymethyl-2-methylpyrimidine diphosphate. ATP + 4-Amino-2-methyl-5-(phosphooxymethyl)pyrimidine <=> ADP + 4-Amino-5-hydroxymethyl-2-methylpyrimidine diphosphate (R04509, EC 2.7.4.7). Catalysed by hydroxymethylpyrimidine/phosphomethylpyrimidine kinase: thiD (BCG_0461c).
8) 4-Amino-5-hydroxymethyl-2-methylpyrimidine diphosphate + 2-(2-Carboxy-4-methylthiazol-5-yl)ethyl phosphate => Thiamin monophosphate. 4-Amino-5-hydroxymethyl-2-methylpyrimidine diphosphate + 2-(2-Carboxy-4-methylthiazol-5-yl)ethyl phosphate <=> Thiamin monophosphate + Diphosphate + CO2 (R10712, EC 2.5.1.3). Catalysed by thiamine-phosphate pyrophosphorylase: thiE (BCG_0453c).
9) Thiamin monophosphate => Thiamin diphosphate. ATP + Thiamin monophosphate <=> ADP + Thiamin diphosphate (R00617, EC 2.7.4.16). Catalysed by thiamine-monophosphate kinase: thiL (BCG_2998c).

## Thiamine salvage pathway, HMP/HET => TMP (module M00899, partly present)
1) 5-(2-Hydroxyethyl)-4-methylthiazole => 4-Methyl-5-(2-phosphooxyethyl)thiazole. Reaction R04448. No gene is listed for this step.
2) New starting compound: 4-Amino-5-hydroxymethyl-2-methylpyrimidine => 4-Amino-2-methyl-5-(phosphooxymethyl)pyrimidine. ATP + 4-Amino-5-hydroxymethyl-2-methylpyrimidine <=> ADP + 4-Amino-2-methyl-5-(phosphooxymethyl)pyrimidine (R03471, EC 2.7.1.49). Catalysed by hydroxymethylpyrimidine/phosphomethylpyrimidine kinase: thiD.
3) 4-Amino-2-methyl-5-(phosphooxymethyl)pyrimidine => 4-Amino-5-hydroxymethyl-2-methylpyrimidine diphosphate. Reaction R04509 (thiD), as in step 7 of module M00895.
4) 4-Amino-5-hydroxymethyl-2-methylpyrimidine diphosphate + 4-Methyl-5-(2-phosphooxyethyl)thiazole => Thiamin monophosphate. 4-Amino-5-hydroxymethyl-2-methylpyrimidine diphosphate + 4-Methyl-5-(2-phosphooxyethyl)thiazole <=> Diphosphate + Thiamin monophosphate (R03223, EC 2.5.1.3). Catalysed by thiamine-phosphate pyrophosphorylase: thiE.

## Further reactions
  Thiamin monophosphate => Thiamine. Thiamin monophosphate + H2O <=> Thiamine + Orthophosphate (R02135, EC 3.1.3.100). Catalysed by ribosome biogenesis GTPase / thiamine phosphate phosphatase: BCG_3258, BCG_3351.
  Thiamin diphosphate => Thiamin monophosphate. Thiamin diphosphate + H2O <=> Thiamin monophosphate + Orthophosphate (R00615, EC 3.6.1.-). Catalysed by ribosome biogenesis GTPase / thiamine phosphate phosphatase: BCG_3258, BCG_3351.
  Thiamin diphosphate => Thiamin triphosphate. Thiamin diphosphate + ADP <=> Thiamin triphosphate + AMP (R11319, EC 2.7.4.3). Catalysed by adenylate kinase: adk (BCG_0783).
  D-Glyceraldehyde 3-phosphate + Pyruvate => 1-Deoxy-D-xylulose 5-phosphate. Pyruvate + D-Glyceraldehyde 3-phosphate <=> 1-Deoxy-D-xylulose 5-phosphate + CO2 (R05636, EC 2.2.1.7). Catalysed by 1-deoxy-D-xylulose-5-phosphate synthase: dxs1 (BCG_2695c), dxs2 (BCG_3450c).
  [Enzyme]-cysteine + L-Cysteine => [Enzyme]-S-sulfanylcysteine. [Enzyme]-cysteine + L-Cysteine <=> [Enzyme]-S-sulfanylcysteine + L-Alanine (R07460, EC 2.8.1.7). Catalysed by cysteine desulfurase: iscS (BCG_3048c).
